Pathway: Nucleotide metabolism - Thermochaetoides thermophila
KEGG pathway cthr01232
Organism: Thermochaetoides thermophila (Eukaryotes > Fungi > Ascomycetes > Sordariomycetes)
Genes are placed on KEGG's reference pathway by orthology. The organism may not use every step.
Class: Pathway map

[Deoxyribonucleotide biosynthesis, ADP/GDP/CDP/UDP => dATP/dGTP/dCTP/dUTP (module M00053, complete in this genome)]
Step 1: ADP => dADP. dADP + Thioredoxin disulfide + H2O <=> Thioredoxin + ADP (R02017, EC 1.17.4.1). Catalysed by ribonucleoside-diphosphate reductase subunit M1: CTHT_0007080; ribonucleoside-diphosphate reductase subunit M2: CTHT_0071060.
Step 2: dADP <=> dATP. ATP + dADP <=> ADP + dATP (R01137, EC 2.7.4.6). Catalysed by nucleoside-diphosphate kinase: CTHT_0064950.
Step 3: New starting compound: GDP => dGDP. dGDP + Thioredoxin disulfide + H2O <=> GDP + Thioredoxin (R02019, EC 1.17.4.1). Catalysed by ribonucleoside-diphosphate reductase subunit M1: CTHT_0007080; ribonucleoside-diphosphate reductase subunit M2: CTHT_0071060.
Step 4: dGDP <=> dGTP. ATP + dGDP <=> ADP + dGTP (R01857, EC 2.7.4.6). Catalysed by nucleoside-diphosphate kinase: CTHT_0064950.
Step 5: New starting compound: CDP => dCDP. dCDP + Thioredoxin disulfide + H2O <=> Thioredoxin + CDP (R02024, EC 1.17.4.1). Catalysed by ribonucleoside-diphosphate reductase subunit M1: CTHT_0007080; ribonucleoside-diphosphate reductase subunit M2: CTHT_0071060.
Step 6: dCDP <=> dCTP. ATP + dCDP <=> ADP + dCTP (R02326, EC 2.7.4.6). Catalysed by nucleoside-diphosphate kinase: CTHT_0064950.
Step 7: New starting compound: UDP <=> dUDP. dUDP + Thioredoxin disulfide + H2O <=> Thioredoxin + UDP (R02018, EC 1.17.4.1). Catalysed by ribonucleoside-diphosphate reductase subunit M1: CTHT_0007080; ribonucleoside-diphosphate reductase subunit M2: CTHT_0071060.
Step 8: dUDP <=> dUTP. ATP + dUDP <=> ADP + dUTP (R02331, EC 2.7.4.6). Catalysed by nucleoside-diphosphate kinase: CTHT_0064950.

[Pyrimidine deoxyribonucleotide biosynthesis, UDP => dTTP (module M00938, complete in this genome)]
Step 1: UDP <=> dUDP. Reaction R02018 (CTHT_0007080, CTHT_0071060), as in step 7 of module M00053.
Step 2: dUDP <=> dUTP. Reaction R02331 (CTHT_0064950), as in step 8 of module M00053.
Step 3: dUTP => dUMP. dUTP + H2O <=> dUMP + Diphosphate (R02100, EC 3.6.1.23). Catalysed by dUTP diphosphatase: CTHT_0061030.
Step 4: dUMP => dTMP. dUMP + 5,10-Methylenetetrahydrofolate <=> Dihydrofolate + dTMP (R02101, EC 2.1.1.45). Catalysed by thymidylate synthase: CTHT_0019530.
Step 5: dTMP => dTDP. ATP + dTMP <=> ADP + dTDP (R02094, EC 2.7.4.9). Catalysed by dTMP kinase: CTHT_0050470.
Step 6: dTDP <=> dTTP. ATP + dTDP <=> ADP + dTTP (R02093, EC 2.7.4.6). Catalysed by nucleoside-diphosphate kinase: CTHT_0064950.

[Adenine ribonucleotide biosynthesis, IMP => ADP,ATP (module M00049, complete in this genome)]
Step 1: IMP => N6-(1,2-Dicarboxyethyl)-AMP. GTP + IMP + L-Aspartate <=> GDP + Orthophosphate + N6-(1,2-Dicarboxyethyl)-AMP (R01135, EC 6.3.4.4). Catalysed by adenylosuccinate synthase: CTHT_0026290.
Step 2: N6-(1,2-Dicarboxyethyl)-AMP => AMP. N6-(1,2-Dicarboxyethyl)-AMP <=> Fumarate + AMP (R01083, EC 4.3.2.2). Catalysed by adenylosuccinate lyase: CTHT_0024020.
Step 3: AMP <=> ADP. ATP + AMP <=> 2 ADP (R00127, EC 2.7.4.3). Catalysed by adenylate kinase: CTHT_0005050; adenylate kinase: CTHT_0028060. Alternatively: Nucleoside triphosphate + AMP <=> NDP + ADP (R00333, EC 2.7.4.10). Catalysed by nucleoside-triphosphate--adenylate kinase: CTHT_0073460.
Step 4: ADP <=> ATP. ATP + NDP <=> ADP + Nucleoside triphosphate (R00331, EC 2.7.4.6). Catalysed by nucleoside-diphosphate kinase: CTHT_0064950.

[Guanine ribonucleotide biosynthesis, IMP => GDP,GTP (module M00050, complete in this genome)]
Step 1: IMP => Xanthosine 5'-phosphate. IMP + NAD+ + H2O <=> Xanthosine 5'-phosphate + NADH + H+ (R01130, EC 1.1.1.205). Catalysed by IMP dehydrogenase: CTHT_0060430.
Step 2: Xanthosine 5'-phosphate => GMP. ATP + Xanthosine 5'-phosphate + Ammonia <=> AMP + Diphosphate + GMP (R01230, EC 6.3.5.2). Catalysed by GMP synthase (glutamine-hydrolysing): CTHT_0036600. Alternatively: ATP + Xanthosine 5'-phosphate + L-Glutamine + H2O <=> AMP + Diphosphate + GMP + L-Glutamate (R01231, EC 6.3.5.2). Catalysed by GMP synthase (glutamine-hydrolysing): CTHT_0036600.
Step 3: GMP <=> GDP. ATP + GMP <=> ADP + GDP (R00332, EC 2.7.4.8). Catalysed by guanylate kinase: CTHT_0035690.
Step 4: GDP <=> GTP. ATP + GDP <=> ADP + GTP (R00330, EC 2.7.4.6). Catalysed by nucleoside-diphosphate kinase: CTHT_0064950.

[Pyrimidine ribonucleotide biosynthesis, UMP => UDP/UTP,CDP/CTP (module M00052, complete in this genome)]
Step 1: UMP <=> UDP. ATP + UMP <=> ADP + UDP (R00158, EC 2.7.4.14). Catalysed by UMP-CMP kinase: CTHT_0054350.
Step 2: UDP <=> UTP. ATP + UDP <=> ADP + UTP (R00156, EC 2.7.4.6). Catalysed by nucleoside-diphosphate kinase: CTHT_0064950.
Step 3: UTP => CTP. ATP + UTP + Ammonia <=> ADP + Orthophosphate + CTP (R00571, EC 6.3.4.2). Catalysed by CTP synthase: CTHT_0000390. Alternatively: ATP + UTP + L-Glutamine + H2O <=> ADP + Orthophosphate + CTP + L-Glutamate (R00573, EC 6.3.4.2). Catalysed by CTP synthase: CTHT_0000390.
Step 4: CTP <=> CDP. ATP + CDP <=> ADP + CTP (R00570, EC 2.7.4.6). Catalysed by nucleoside-diphosphate kinase: CTHT_0064950.

[Adenine ribonucleotide degradation, AMP => Urate (module M00958, partly present)]
Step 1: AMP => IMP. AMP + H2O <=> IMP + Ammonia (R00181, EC 3.5.4.6). Catalysed by AMP deaminase: CTHT_0003200.
Step 2: IMP => Inosine. IMP + H2O <=> Inosine + Orthophosphate (R01126, EC 3.1.3.5, 3.1.3.99, 3.1.3.-). Catalysed by 5'/3'-nucleotidase: CTHT_0020420; IMP and pyridine-specific 5'-nucleotidase: CTHT_0011740.
Step 3: From the substrate of step 1: AMP => Adenosine. AMP + H2O <=> Adenosine + Orthophosphate (R00183, EC 3.1.3.5). Catalysed by 5'/3'-nucleotidase: CTHT_0020420.
Step 4: Adenosine => Inosine. Adenosine + H2O <=> Inosine + Ammonia (R01560, EC 3.5.4.4). Catalysed by adenosine deaminase CECR1: CTHT_0041000.
Step 5: Inosine <=> Hypoxanthine. Reaction R01863. No gene is listed for this step.
Step 6: Hypoxanthine => Xanthine. Hypoxanthine + NAD+ + H2O <=> Xanthine + NADH + H+ (R01768, EC 1.17.1.4). Catalysed by xanthine dehydrogenase/oxidase: CTHT_0001520. Alternatively: Hypoxanthine + Oxygen + H2O <=> Xanthine + Hydrogen peroxide (R01769, EC 1.17.3.2). Catalysed by xanthine dehydrogenase/oxidase: CTHT_0001520.
Step 7: Xanthine => Urate. Xanthine + NAD+ + H2O <=> Urate + NADH + H+ (R02103, EC 1.17.1.4). Catalysed by xanthine dehydrogenase/oxidase: CTHT_0001520. Alternatively: Xanthine + H2O + Oxygen <=> Urate + Hydrogen peroxide (R02107, EC 1.17.3.2). Catalysed by xanthine dehydrogenase/oxidase: CTHT_0001520.

[Guanine ribonucleotide degradation, GMP => Urate (module M00959, partly present)]
Step 1: GMP => Guanosine. GMP + H2O <=> Guanosine + Orthophosphate (R01227, EC 3.1.3.5). Catalysed by 5'/3'-nucleotidase: CTHT_0020420.
Step 2: Guanosine <=> Guanine. Reaction R02147. No gene is listed for this step.
Step 3: Guanine => Xanthine. Guanine + H2O <=> Xanthine + Ammonia (R01676, EC 3.5.4.3). Catalysed by guanine deaminase: CTHT_0037730.
Step 4: Xanthine => Urate. Reaction R02103 (CTHT_0001520), as in step 7 of module M00958. Alternatively: Reaction R02107 (CTHT_0001520), as in step 7 of module M00958.

[Further reactions]
ADP => AMP. ADP + H2O <=> AMP + Orthophosphate (R00122, EC 3.6.1.5). Catalysed by Golgi apyrase: CTHT_0033950.
Adenine <=> AMP. AMP + Diphosphate <=> Adenine + 5-Phospho-alpha-D-ribose 1-diphosphate (R00190, EC 2.4.2.7). Catalysed by adenine phosphoribosyltransferase: CTHT_0058720.
GDP => GMP. GDP + H2O <=> GMP + Orthophosphate (R00328, EC 3.6.1.5). Catalysed by Golgi apyrase: CTHT_0033950.
dGMP => Deoxyguanosine. dGMP + H2O <=> Deoxyguanosine + Orthophosphate (R01968, EC 3.1.3.5, 3.1.3.89). Catalysed by 5'/3'-nucleotidase: CTHT_0020420; 5'-deoxynucleotidase: CTHT_0036300.
dGMP <=> dGDP. ATP + dGMP <=> ADP + dGDP (R02090, EC 2.7.4.8). Catalysed by guanylate kinase: CTHT_0035690.
CDP => CMP. CDP + H2O <=> CMP + Orthophosphate (R00514, EC 3.6.1.5). Catalysed by Golgi apyrase: CTHT_0033950.
Uracil => UMP. UMP + Diphosphate <=> Uracil + 5-Phospho-alpha-D-ribose 1-diphosphate (R00966, EC 2.4.2.9). Catalysed by uracil phosphoribosyltransferase: CTHT_0026710, CTHT_0028000.
UMP => Uridine. UMP + H2O <=> Uridine + Orthophosphate (R00963, EC 3.1.3.5). Catalysed by 5'/3'-nucleotidase: CTHT_0020420.
Uridine => UMP. ATP + Uridine <=> ADP + UMP (R00964, EC 2.7.1.48). Catalysed by uridine kinase: CTHT_0039360.
Uridine => UMP. GTP + Uridine <=> GDP + UMP (R00968, EC 2.7.1.48). Catalysed by uridine kinase: CTHT_0039360.
CMP => Cytidine. CMP + H2O <=> Cytidine + Orthophosphate (R00511, EC 3.1.3.5). Catalysed by 5'/3'-nucleotidase: CTHT_0020420.
Cytidine => CMP. ATP + Cytidine <=> ADP + CMP (R00513, EC 2.7.1.48). Catalysed by uridine kinase: CTHT_0039360.
CMP <=> CDP. ATP + CMP <=> ADP + CDP (R00512, EC 2.7.4.14). Catalysed by UMP-CMP kinase: CTHT_0054350.
Cytidine => CMP. GTP + Cytidine <=> GDP + CMP (R00517, EC 2.7.1.48). Catalysed by uridine kinase: CTHT_0039360.
Cytidine => Uridine. Cytidine + H2O <=> Uridine + Ammonia (R01878, EC 3.5.4.5). Catalysed by cytidine deaminase: CTHT_0057810.
dCMP => dUMP. dCMP + H2O <=> dUMP + Ammonia (R01663, EC 3.5.4.12). Catalysed by dCMP deaminase: CTHT_0052290.
dUMP => dUDP. ATP + dUMP <=> ADP + dUDP (R02098, EC 2.7.4.9). Catalysed by dTMP kinase: CTHT_0050470.
dUMP => Deoxyuridine. dUMP + H2O <=> Deoxyuridine + Orthophosphate (R02102, EC 3.1.3.5, 3.1.3.89). Catalysed by 5'/3'-nucleotidase: CTHT_0020420; 5'-deoxynucleotidase: CTHT_0036300.
dCMP => Deoxycytidine. dCMP + H2O <=> Deoxycytidine + Orthophosphate (R01664, EC 3.1.3.5, 3.1.3.89). Catalysed by 5'/3'-nucleotidase: CTHT_0020420; 5'-deoxynucleotidase: CTHT_0036300.
dCMP <=> dCDP. ATP + dCMP <=> ADP + dCDP (R01665, EC 2.7.4.14). Catalysed by UMP-CMP kinase: CTHT_0054350.
Deoxycytidine => Deoxyuridine. Deoxycytidine + H2O <=> Deoxyuridine + Ammonia (R02485, EC 3.5.4.5). Catalysed by cytidine deaminase: CTHT_0057810.
dTMP => Thymidine. dTMP + H2O <=> Thymidine + Orthophosphate (R01569, EC 3.1.3.5, 3.1.3.89). Catalysed by 5'/3'-nucleotidase: CTHT_0020420; 5'-deoxynucleotidase: CTHT_0036300.
dTDP => dTMP. dTDP + H2O <=> dTMP + Orthophosphate (R02092, EC 3.6.1.5). Catalysed by Golgi apyrase: CTHT_0033950.
dTTP => dTDP. dTTP + H2O <=> dTDP + Orthophosphate (R02095, EC 3.6.1.5). Catalysed by Golgi apyrase: CTHT_0033950.
Adenosine <=> AMP. ATP + Adenosine <=> ADP + AMP (R00185, EC 2.7.1.20). Catalysed by adenosine kinase: CTHT_0023100.
Xanthosine 5'-phosphate => Xanthosine. Xanthosine 5'-phosphate + H2O <=> Xanthosine + Orthophosphate (R02719, EC 3.1.3.5). Catalysed by 5'/3'-nucleotidase: CTHT_0020420.
ATP => ADP. ATP + H2O <=> ADP + Orthophosphate (R00086, EC 3.6.1.5). Catalysed by Golgi apyrase: CTHT_0033950.
GTP => GDP. GTP + H2O <=> GDP + Orthophosphate (R00335, EC 3.6.1.5). Catalysed by Golgi apyrase: CTHT_0033950.
UTP => UDP. UTP + H2O <=> UDP + Orthophosphate (R00159, EC 3.6.1.5). Catalysed by Golgi apyrase: CTHT_0033950.
CTP => CDP. CTP + H2O <=> CDP + Orthophosphate (R00569, EC 3.6.1.5). Catalysed by Golgi apyrase: CTHT_0033950.
XTP => Xanthosine 5'-phosphate. XTP + H2O <=> Xanthosine 5'-phosphate + Diphosphate (R02720, EC 3.6.1.66). Catalysed by XTP/dITP diphosphohydrolase: CTHT_0028050.
dIDP <=> dITP. ATP + dIDP <=> ADP + dITP (R03530, EC 2.7.4.6). Catalysed by nucleoside-diphosphate kinase: CTHT_0064950.
dITP => 2'-Deoxyinosine 5'-phosphate. dITP + H2O <=> 2'-Deoxyinosine 5'-phosphate + Diphosphate (R03531, EC 3.6.1.66). Catalysed by XTP/dITP diphosphohydrolase: CTHT_0028050.
2'-Deoxyinosine 5'-phosphate => Deoxyinosine. 2'-Deoxyinosine 5'-phosphate + H2O <=> Deoxyinosine + Orthophosphate (R12958, EC 3.1.3.5, 3.1.3.89). Catalysed by 5'/3'-nucleotidase: CTHT_0020420; 5'-deoxynucleotidase: CTHT_0036300.
ITP => IDP. ITP + H2O <=> IDP + Orthophosphate (R00719, EC 3.6.1.5). Catalysed by Golgi apyrase: CTHT_0033950.
IDP <=> ITP. ATP + IDP <=> ADP + ITP (R00722, EC 2.7.4.6). Catalysed by nucleoside-diphosphate kinase: CTHT_0064950.
IDP => IMP. IDP + H2O <=> IMP + Orthophosphate (R00961, EC 3.6.1.5). Catalysed by Golgi apyrase: CTHT_0033950.
dAMP <=> dADP. ATP + dAMP <=> ADP + dADP (R01547, EC 2.7.4.3). Catalysed by adenylate kinase: CTHT_0005050; adenylate kinase: CTHT_0028060.
dAMP => Deoxyadenosine. dAMP + H2O <=> Deoxyadenosine + Orthophosphate (R02088, EC 3.1.3.5, 3.1.3.89). Catalysed by 5'/3'-nucleotidase: CTHT_0020420; 5'-deoxynucleotidase: CTHT_0036300.
Deoxyadenosine => Deoxyinosine. Deoxyadenosine + H2O <=> Deoxyinosine + Ammonia (R02556, EC 3.5.4.4). Catalysed by adenosine deaminase CECR1: CTHT_0041000.

[Modules complete in this genome]
Adenine ribonucleotide biosynthesis, IMP => ADP,ATP (M00049)
Guanine ribonucleotide biosynthesis, IMP => GDP,GTP (M00050)
Pyrimidine ribonucleotide biosynthesis, UMP => UDP/UTP,CDP/CTP (M00052)
Deoxyribonucleotide biosynthesis, ADP/GDP/CDP/UDP => dATP/dGTP/dCTP/dUTP (M00053)
Pyrimidine deoxyribonucleotide biosynthesis, UDP => dTTP (M00938)
